Pyrimidine metabolism in Bifidobacterium animalis subsp. lactis (strain Bl-04 / DGCC2908 / RB 4825 / SD5219)
Subsystem of Path2Models BMID000000141328, a genome-scale metabolic model of Bifidobacterium animalis subsp. lactis (strain Bl-04 / DGCC2908 / RB 4825 / SD5219). It holds 34 reactions and 36 genes.
The model assigns no subsystems; reactions are grouped by the KEGG pathway of their KEGG reaction, so a group may be only a fragment of its pathway. Arrows are two-way because the pipeline did not curate directions.

1. ATP:UMP phosphotransferase, EC 2.7.4.14, 2.7.4.22, 2.7.4.25, 2.7.4.4
   UDP + ADP <=> ATP + UMP(2-)  (intracellular)
   Genes: Balac_0775

2. UMP:diphosphate phospho-alpha-D-ribosyltransferase, EC 2.4.2.9
   uracil + 5-phosphoribosyl diphosphate <=> diphosphate(3-) + UMP(2-)  (intracellular)
   Genes: Balac_0200

3. Orotidine-5'-phosphate:diphosphate phospho-alpha-D-ribosyl-transferase, EC 2.4.2.10
   orotate + 5-phosphoribosyl diphosphate <=> diphosphate(3-) + orotidine 5'-phosphate(3-)  (intracellular)
   Genes: Balac_0874

4. orotidine-5'-phosphate carboxy-lyase (UMP-forming), EC 4.1.1.23
   H(+) + orotidine 5'-phosphate(3-) <=> CO(2) + UMP(2-)  (intracellular)
   Genes: Balac_0627 or Balac_0877

5. Uridine 5'-monophosphate phosphohydrolase, EC 3.1.3.1, 3.1.3.2, 3.1.3.25, 3.1.3.31, 3.1.3.5, 3.1.4.16
   H2O + UMP(2-) <=> uridine + phosphate  (intracellular)
   Genes: Balac_0464

6. Uridine triphosphate pyrophosphohydrolase, EC 3.1.3.31, 3.1.4.1, 3.6.1.19, 3.6.1.23, 3.6.1.8, 3.6.1.9
   H(+) + diphosphate(3-) + UMP(2-) <=> UTP (3-) + H2O  (intracellular)
   Genes: Balac_0287

7. UTP:RNA uridylyltransferase, EC 2.7.7.48, 2.7.7.52, 2.7.7.6
   diphosphate(3-) + A 3'-phosphopolynucleotide <=> UTP (3-) + A 3'-phosphopolynucleotide  (intracellular)
   Genes: Balac_0408 or Balac_0630 or Balac_1342 or Balac_1343

8. polyribonucleotide:phosphate uridylyltransferase, EC 2.7.7.8
   UDP + A 3'-phosphopolynucleotide <=> A 3'-phosphopolynucleotide + phosphate  (intracellular)
   Genes: Balac_0323

9. CTP:RNA cytidylyltransferase (DNA-directed), EC 2.7.7.48, 2.7.7.6
   A 3'-phosphopolynucleotide + CTP(3-) <=> diphosphate(3-) + A 3'-phosphopolynucleotide  (intracellular)
   Genes: Balac_0408 or Balac_0630 or Balac_1342 or Balac_1343

10. polyribonucleotide:phosphate cytidylyltransferase, EC 2.7.7.8
   CDP + A 3'-phosphopolynucleotide <=> A 3'-phosphopolynucleotide + phosphate  (intracellular)
   Genes: Balac_0323

11. Deoxycytidine triphosphate:DNA deoxynucleotidyltransferase (DNA-directed), EC 2.7.7.7
   diphosphate(3-) + DNA <=> dCTP(3-) + DNA  (intracellular)
   Genes: Balac_0002 or Balac_0211 or Balac_0223 or Balac_0757 or Balac_0980 or Balac_1226 or Balac_1276

12. 2'-Deoxyuridine 5'-triphosphate:oxydized-thioredoxin 2'-oxidoreductase, EC 1.17.4.2
   thioredoxin + CTP(3-) <=> thioredoxin disulfide + H2O + dCTP(3-)  (intracellular)
   Genes: Balac_1315

13. dCTP aminohydrolase, EC 3.5.4.13, 3.5.4.14
   H(+) + H2O + dCTP(3-) <=> NH4(+) + dUTP(3-)  (intracellular)
   Genes: Balac_1606

14. 2'-Deoxyuridine 5'-triphosphate:oxydized-thioredoxin 2'-oxidoreductase, EC 1.17.4.2
   thioredoxin disulfide + H2O + dUTP(3-) <=> UTP (3-) + thioredoxin  (intracellular)
   Genes: Balac_1315

15. 2'-Deoxyuridine 5'-diphosphate:oxidized-thioredoxin 2'-oxidoreductase, EC 1.17.4.1
   thioredoxin + UDP <=> thioredoxin disulfide + H2O + dUDP  (intracellular)
   Genes: Balac_0326 or Balac_0327

16. ATP:dUMP phosphotransferase, EC 2.7.4.14, 2.7.4.22, 2.7.4.25, 2.7.4.4, 2.7.4.9, 2.7.4.-
   dUDP + ADP <=> dUMP + ATP  (intracellular)
   Genes: Balac_0222

17. dUTP nucleotidohydrolase, EC 3.6.1.19, 3.6.1.23
   H2O + dUTP(3-) <=> H(+) + diphosphate(3-) + dUMP  (intracellular)
   Genes: Balac_1092 or Balac_0287

18. 5,10-Methylenetetrahydrofolate:dUMP C-methyltransferase, EC 2.1.1.45
   (6R)-5,10-methylenetetrahydrofolate + dUMP <=> dTMP + dihydrofolate(2-)  (intracellular)
   Genes: Balac_0457

19. ATP:dTMP phosphotransferase, EC 2.7.4.12, 2.7.4.9
   dTDP + ADP <=> dTMP + ATP  (intracellular)
   Genes: Balac_0222

20. Thymidylate 5'-phosphohydrolase, EC 3.1.3.35, 3.1.3.5
   H2O + dTMP <=> thymidine + phosphate  (intracellular)
   Genes: Balac_0464

21. deoxythymidine triphosphate:DNA deoxynucleotidyltransferase (DNA-directed), EC 2.7.7.7
   diphosphate(3-) + DNA <=> dTTP(3-) + DNA  (intracellular)
   Genes: Balac_0002 or Balac_0211 or Balac_0223 or Balac_0757 or Balac_0980 or Balac_1226 or Balac_1276

22. NADPH:oxidized-thioredoxin oxidoreductase, EC 1.6.4.5, 1.8.1.9
   H(+) + thioredoxin disulfide + NADPH <=> thioredoxin + NADP(+)  (intracellular)
   Genes: Balac_0866 or Balac_1623

23. 2'-Deoxycytidine diphosphate:oxidized-thioredoxin 2'-oxidoreductase, EC 1.17.4.1
   thioredoxin + CDP <=> thioredoxin disulfide + H2O + dCDP  (intracellular)
   Genes: Balac_0326 or Balac_0327

24. CTP aminohydrolase, EC 3.5.4.13
   H(+) + H2O + CTP(3-) <=> UTP (3-) + NH4(+)  (intracellular)
   Genes: Balac_1606

25. UTP:ammonia ligase (ADP-forming), EC 6.3.4.2
   2 H(+) + CTP(3-) + ADP + phosphate <=> UTP (3-) + NH4(+) + ATP  (intracellular)
   Genes: Balac_0922

26. UTP:L-glutamine amido-ligase (ADP-forming), EC 6.3.4.2
   2 H(+) + CTP(3-) + ADP + L-glutamate + phosphate <=> UTP (3-) + H2O + ATP + L-glutamine zwitterion  (intracellular)
   Genes: Balac_0922

27. hydrogen-carbonate:L-glutamine amido-ligase (ADP-forming, carbamate-phosphorylating), EC 6.3.5.5
   H2O + 2 ATP + L-glutamine zwitterion + bicarbonate <=> 2 H(+) + carbamoyl phosphate(2-) + 2 ADP + L-glutamate + phosphate  (intracellular)
   Genes: Balac_0625 or Balac_0626

28. carbamoyl-phosphate:L-aspartate carbamoyltransferase, EC 2.1.3.2
   H(+) + N-carbamoyl-L-aspartate(2-) + phosphate <=> carbamoyl phosphate(2-) + L-aspartate(1-)  (intracellular)
   Genes: Balac_0879 or Balac_0880

29. (S)-dihydroorotate:fumarate oxidoreductase, EC 1.3.98.1
   orotate + succinate(2-) <=> (S)-dihydroorotate + fumarate(2-)  (intracellular)
   Genes: Balac_0875 or Balac_1355

30. (S)-dihydroorotate amidohydrolase, EC 3.5.2.3
   H2O + (S)-dihydroorotate <=> H(+) + N-carbamoyl-L-aspartate(2-)  (intracellular)
   Genes: Balac_0878

31. (S)-dihydroorotate:quinone oxidoreductase, EC 1.3.5.2
   orotate + a quinol <=> a quinone + (S)-dihydroorotate  (intracellular)
   Genes: Balac_0875 or Balac_1355

32. (S)-dihydroorotate:NAD+ oxidoreductase, EC 1.3.1.14, 1.3.3.2, 1.3.99.11
   H(+) + NADH(2-) + orotate <=> (S)-dihydroorotate + NAD(+)  (intracellular)
   Genes: Balac_0875 or Balac_1355

33. Cytidine-5'-monophosphate phosphohydrolase, EC 3.1.3.1, 3.1.3.2, 3.1.3.5
   H2O + CMP <=> cytidine + phosphate  (intracellular)
   Genes: Balac_0464

34. 2'-Deoxycytidine 5'-monophosphate phosphohydrolase, EC 3.1.3.-, 3.1.3.5
   H2O + dCMP(2-) <=> 2'-deoxycytidine + phosphate  (intracellular)
   Genes: Balac_0464

Genes: Balac_0326, Balac_0327, Balac_0775, Balac_0625, Balac_0626, Balac_0879, Balac_0880, Balac_0878, Balac_0875, Balac_1355, Balac_0874, Balac_0323, Balac_0408, Balac_0630, Balac_1342, Balac_1343, Balac_1606, Balac_0922, Balac_0200, Balac_0464, Balac_0866, Balac_1623, Balac_1315, Balac_0002, Balac_0211, Balac_0223, Balac_0757, Balac_0980, Balac_1226, Balac_1276, Balac_1092, Balac_0287, Balac_0222, Balac_0457, Balac_0627, Balac_0877